One subsystem of 1310.8 (emmamglass/Bacterial_Pathogens_GENRE_Database), a genome-scale metabolic model of Streptococcus sobrinus: 16 reactions and 19 genes.
The model file names no subsystems; reactions are grouped by the subsystem or pathway that their identifiers have in BiGG, VMH, KEGG or MetaCyc, so a group may be only a fragment of its pathway.
Gene identifiers with a prefix, such as ssob:DK181_00405, appear to be sequence matches in KEGG and can belong to other species.

- 4-Oxobutanoate + H2O + NADP ⇌ NADPH + Succinate + 2 H+ in the cytosol. Succinate-Semialdehyde Dehydrogenase (Nad(P)+) (EC 1.2.1.16, 1.2.1.79), encoded by ssob:DK181_00405.
- H2O + NAD + 4-Oxobutanoate ⇌ NADH + Succinate + 2 H+ in the cytosol. Succinate-semialdehyde dehydrogenase (EC 1.2.1.16, 1.2.1.24), encoded by ssob:DK181_00405.
- 2-Oxoglutaramate + H2O ⇌ NH3 + 2-Oxoglutarate in the cytosol. 2-Oxoglutaramate amidohydrolase (EC 3.5.1.-, 3.5.1.111, 3.5.1.3), encoded by ssob:DK181_03195.
- 2-Oxoglutarate + L-Alanine ⇌ Pyruvate + L-Glutamate in the cytosol. ALT (EC 2.6.1.2), encoded by lrn:CMV25_06685 or ssob:DK181_02210.
- L-Glutamine + D-fructose-6-phosphate ⇌ L-Glutamate + D-Glucosamine phosphate in the cytosol. Glucosamine--Fructose-6-Phosphate Aminotransferase (Isomerizing) (EC 2.6.1.16), encoded by ssob:DK181_04090.
- NADP + 2 L-Glutamate ⇌ NADPH + 2-Oxoglutarate + L-Glutamine + H+ in the cytosol. GOGAT (EC 1.4.1.13), encoded by str:Sterm_0793.
- H2O + NADP + L-Glutamate ⇌ NADPH + NH3 + 2-Oxoglutarate + H+ in the cytosol. Glutamate Dehydrogenase 2 (EC 1.4.1.3, 1.4.1.4), encoded by str:Sterm_0793 or ssob:DK181_05065.
- H2O + L-Glutamine → NH3 + L-Glutamate in the cytosol. GLUN (EC 3.5.1.2, 3.5.1.38, 6.3.5.4), encoded by pmo:Pmob_1700 or haxi:HAALTHF_04080n or ssob:DK181_04960 or ssob:DK181_04955.
- ATP + NH3 + L-Glutamate → ADP + Phosphate + L-Glutamine + H+ in the cytosol. Glutamate-Ammonia Ligase (EC 6.3.1.2), encoded by ssob:DK181_01575.
- L-Asparagine + H2O → NH3 + L-Aspartate in the cytosol. ASNN (EC 3.5.1.1, 3.5.1.38), encoded by lec:LGMK_02530 or ssob:DK181_02195.
- ATP + L-Aspartate + Citrulline → L-Argininosuccinate + PPi + AMP + 2 H+ in the cytosol. ARGSS (EC 6.3.4.5), encoded by ssob:DK181_01275.
- L-Argininosuccinate ⇌ L-Arginine + Fumarate in the cytosol. 2-(Nomega-L-arginino)succinate arginine-lyase (fumarate-forming) (EC 4.3.2.1), encoded by ssob:DK181_01280.
- ATP + NH3 + L-Aspartate → PPi + AMP + 2 H+ + L-Asparagine in the cytosol. L-Aspartate:ammonia ligase (AMP-forming) (EC 6.3.1.1, 6.3.5.4), encoded by ssob:DK181_07380.
- 2-Oxo acid + L-Asparagine ⇌ 2-Oxosuccinamate + L-Amino acid in the cytosol. L-Asparagine:2-oxo-acid aminotransferase (EC 2.6.1.14), encoded by ssob:DK181_03540.
- H2O + 2-Oxosuccinamate ⇌ NH3 + Oxaloacetate in the cytosol. 2-Oxosuccinamate amidohydrolase (EC 3.5.1.-, 3.5.1.3), encoded by ssob:DK181_03195.
- L-Aspartate ⇌ D-Aspartate in the cytosol. Aspartate Racemase (EC 5.1.1.13), encoded by spat:A0O21_10005.

Subsystem: Alanine, aspartate and glutamate metabolism